Cardiolipin Biosynthesis CL(10:0/14:1(9Z)/18:0/24:1(11Z)) (PW004623)

Organism: Saccharomyces cerevisiae S288C
Source: YMDB

Proteins:
Probable 1-acyl-sn-glycerol-3-phosphate acyltransferase (SLC1, YDL052C, P33333); Glycerol-3-phosphate O-acyltransferase 1 (GPT1, YBL011W, P32784); Glycerol-3-phosphate O-acyltransferase 2 (GPT2, YKR067W, P36148); Lysophospholipid acyltransferase (ALE1, YOR175C, Q08548); CDP-diacylglycerol--glycerol-3-phosphate 3-phosphatidyltransferase (PGS1, YCL004W, P25578); Phosphatidate cytidylyltransferase (CDS1, YBR029C, P38221); Cardiolipin synthase (CRD1, YDL142C, Q07560); Lipase 5 (TGL5, YOR081C, Q12043); Lipase 4 (TGL4, YKR089C, P36165); Phosphatidylglycerophosphatase GEP4, mitochondrial (GEP4, YHR100C, P38812); Taz1p (N1NWI7); Cld1p (N1P9W4); Mitochondrial distribution and morphology protein 35 (MDM35, YKL053C-A, O60200); Mitochondrial distribution and morphology protein 10 (MDM10, YAL010C, P18409); Maintenance of mitochondrial morphology protein 1 (MMM1, YLL006W, P41800); Mitochondrial distribution and morphology protein 34 (MDM34, YGL219C, P53083); Phosphatidate cytidylyltransferase, mitochondrial (TAM41, YGR046W, P53230); Protein UPS1, mitochondrial (UPS1, YLR193C, Q05776); Lysophosphatidic acid:oleoyl-CoA acyltransferase 1 (LOA1, YPR139C, Q06508); Mitochondrial distribution and morphology protein 12 (MDM12, YOL009C, Q92328)

Metabolites:
Coenzyme A; Glycerol 3-phosphate; Pyrophosphate; LPA(16:0/0:0); Cytidine triphosphate; Palmityl-CoA; Dihydroxyacetone phosphate; Cytidine monophosphate; NADPH; NADP; hexadec-2-enoyl-CoA; palmitoyl-CoA; hydron; water; phosphate; PA(16:0/16:1(9Z)); CL(10:0/14:1(9Z)/18:0/24:1(11Z)); 1-MLCL(0:0/10:0/14:1(9Z)/18:0); 2-MLCL(10:0/14:1(9Z)/18:0/0:0); CDP-DG(10:0/14:1(9Z)); CDP-DG(18:0/24:1(11Z)); PA(10:0/14:1(9Z)); PGP(16:0/16:0); PG(16:0/16:0); Glycerone phosphate

Reactions of these enzymes among the pathway's metabolites:
1. PA(10:0/14:1(9Z)) + Hydrogen Ion + Cytidine triphosphate => Pyrophosphate + CDP-DG(10:0/14:1(9Z)); enzyme: Phosphatidate cytidylyltransferase (CDS1), Phosphatidate cytidylyltransferase, mitochondrial (TAM41)
2. CDP-DG(10:0/14:1(9Z)) + Glycerol 3-phosphate => PGP(16:0/16:0) + Hydrogen Ion + Cytidine monophosphate; enzyme: CDP-diacylglycerol--glycerol-3-phosphate 3-phosphatidyltransferase (PGS1)
3. PGP(16:0/16:0) + water => phosphate + PG(16:0/16:0); enzyme: Phosphatidylglycerophosphatase GEP4, mitochondrial (GEP4)
4. PG(16:0/16:0) + CDP-DG(18:0/24:1(11Z)) => Cytidine monophosphate + Hydrogen Ion + CL(10:0/14:1(9Z)/18:0/24:1(11Z)); enzyme: Cardiolipin synthase (CRD1)
5. CL(10:0/14:1(9Z)/18:0/24:1(11Z)) => 1-MLCL(0:0/10:0/14:1(9Z)/18:0); enzyme: Cld1p (N1P9W4)
6. 2-MLCL(10:0/14:1(9Z)/18:0/0:0) => CL(10:0/14:1(9Z)/18:0/24:1(11Z)); enzyme: Taz1p (N1NWI7)